1798542.0 (lanl/friendlyNets): Lipopolysaccharide biosynthesis
Organism: Candidatus Kerfeldbacteria bacterium RIFCSPHIGHO2_12_FULL_48_17
18 reactions.
The model file names no subsystems; reactions are grouped by the subsystem or pathway that their identifiers have in BiGG, VMH, KEGG or MetaCyc, so a group may be only a fragment of its pathway.

reaction | equation | compartment | EC | gene rule | PMID
phosphoenolpyruvate:D-arabinose-5-phosphate C-(1-carboxyvinyl)transferase (phosphate-hydrolysing, 2-carboxy-2-oxoethyl-forming) | H2O + Phosphoenolpyruvate + D-Arabinose5-phosphate → 3-Deoxy-D-manno-octulosonate8-phosphate + Phosphate | cytosol | 2.5.1.55, 4.1.2.16 | - | -
3-Deoxy-D-manno-octulosonate-8-phosphate 8-phosphohydrolase | H2O + 3-Deoxy-D-manno-octulosonate8-phosphate → KDO + Phosphate | cytosol | 3.1.3.45 | - | -
CTP:3-deoxy-D-manno-octulosonate cytidylyltransferase | CTP + KDO → PPi + H+ + CMP-KDO | cytosol | 2.7.7.38 | - | -
CMP-3-deoxy-D-manno-oct-2-ulosonate:(KDO)-lipid IVA 3-deoxy-D-manno-oct-2-ulosonate transferase | KDO-lipid IV(A) + CMP-KDO → CMP + H+ + kdo2-lipid iva | cytosol | 2.4.99.13 | - | -
Endotoxin Synthesis (lauroyl transferase) | kdo2-lipid iva + Dodecanoyl-ACP → Lauroyl-KDO2-lipid IV(A) + ACP | cytosol | 2.3.1.-, 2.3.1.241 | - | -
Endotoxin Synthesis (myristoyl transferase) | Lauroyl-KDO2-lipid IV(A) + Myristoyl-ACP → kdo2-lipid a + ACP | cytosol | 2.3.1.- | - | -
CMP-3-deoxy-D-manno-oct-2-ulosonate:lipid IVA 3-deoxy-D-manno-oct-2-ulosonate transferase | CMP-KDO + Lipid IV(A) → CMP + H+ + KDO-lipid IV(A) | cytosol | 2.4.99.12 | - | -
D-glycero-beta-D-manno-heptose-7-phosphate aldose-ketose-isomerase | Sedoheptulose7-phosphate → D-Glycero-D-manno-heptose7-phosphate | cytosol | 5.3.1.28 | - | -
ATP:D-glycero-beta-D-manno-heptose 7-phosphate 1-phosphotransferase | D-Glycero-D-manno-heptose7-phosphate + ATP → D-Glycero-D-manno-heptose1-7-bisphosphate + ADP + H+ | cytosol | 2.7.1.167 | - | -
D-glycero-beta-D-manno-heptose 1,7-bisphosphate 7-phosphohydrolase | H2O + D-Glycero-D-manno-heptose1-7-bisphosphate → D-Glycero-D-manno-heptose1-phosphate + Phosphate | cytosol | 3.1.3.82 | - | -
ATP:D-glycero-beta-D-manno-heptose 1-phosphate adenylyltransferase | ATP + D-Glycero-D-manno-heptose1-phosphate → ADP-D-glycero-D-manno-heptose + PPi | cytosol | 2.7.7.70 | - | -
ADP-D-glycero-D-manno-heptose 6-epimerase | ADP-D-glycero-D-manno-heptose → ADP-L-glycero-D-manno-heptose | cytosol | 5.1.3.20 | - | -
(R)-3-Hydroxytetradecanoly-[acyl-carrier-protein]:UDP-N-acetyl-glucosamine 3-O-(3-hydroxytetradecanoyl)transferase | UDP-N-acetylglucosamine + H+ + HMA → UDP-3-O-(beta-hydroxymyristoyl)-N-acetylglucosamine + ACP | cytosol | 2.3.1.129 | - | -
UDP-3-O-[(3R)-3-hydroxymyristoyl]-N-acetylglucosamine amidohydrolase | UDP-3-O-(beta-hydroxymyristoyl)-N-acetylglucosamine + H2O → Acetate + UDP-3-O-(beta-hydroxymyristoyl)-D-glucosamine | cytosol | 3.5.1.108 | - | -
(3R)-3-hydroxymyristoyl-[acyl-carrier protein]:UDP-3-O-[(3R)-3-hydroxymyristoyl]-alpha-D-glucosamine N-acetyltransferase | UDP-3-O-(beta-hydroxymyristoyl)-D-glucosamine + HMA → UDP-2,3-bis(3-hydroxytetradecanoyl)glucosamine + ACP | cytosol | 2.3.1.191 | - | -
UDP-2,3-bis(3-hydroxytetradecanoyl)glucosamine:2,3-bis-(3-hydroxytetradecanoyl)-alpha-D-glucosaminyl-1-phosphate 2,3-bis(3-hydroxytetradecanoyl)-glucosaminyltransferase | UDP-2,3-bis(3-hydroxytetradecanoyl)glucosamine + Lipid X → UDP + Lipid A disaccharide | cytosol | 2.4.1.182 | - | -
ATP:2,3,2',3'-tetrakis(3-hydroxytetradecanoyl)-D-glucosaminyl-beta-D-1,6-glucosaminyl-alpha-phosphate 4-O'-phosphotransferase | Lipid A disaccharide + ATP → Lipid IV(A) + ADP + H+ | cytosol | 2.7.1.130 | - | -
UDP-2,3-bis[(3R)-3-hydroxymyristoyl]-alpha-D-glucosamine 2,3-bis[(3R)-3-hydroxymyristoyl]-beta-D-glucosaminyl 1-phosphate phosphohydrolase | H2O + UDP-2,3-bis(3-hydroxytetradecanoyl)glucosamine → 2 H+ + UMP + Lipid X | cytosol | 3.6.1.54 | - | -